One subsystem of AGORA2 Lactobacillus rhamnosus ATCC 8530, a genome-scale metabolic model of Lactobacillus rhamnosus ATCC 8530, version 2.01: 3 reactions and 2 genes.
Reactions are grouped by the subsystem they have in other AGORA2 strains.

1. Benzyl alcohol dehydrogenase
   3-Methylbenzyl alcohol + NAD+ <-> 3-Methylbenzaldehyde + H+ + NADH  (cytoplasm)
   Genes: EL173_RS13780 [WP_005686583.1]

2. Benzyl alcohol:NAD+ oxidoreductase
   Hydroxymethylbenzene|Phenylcarbinol|Phenylmethanol|Benzenemethanol|alpha-Hydroxytoluene|Benzyl alcohol + NAD+ <-> Benzaldehyde + H+ + NADH  (cytoplasm)
   Genes: EL173_RS13780 [WP_005686583.1]

3. 4-Carboxymethyl-4-methylbut-2-en-1,4-olide methylmutase
   4-Methylmuconolactone <-> 3-Methylmuconolactone  (cytoplasm)
   Genes: purE [WP_005685433.1]

Subsystem: Toluene degradation